Thiamine metabolism - Candidatus Nitrosopumilus sp. SW
KEGG pathway niw00730
Organism: Candidatus Nitrosopumilus sp. SW (Prokaryotes > Archaea > Nitrososphaerota > Nitrosopumilus)
Derived from the reference map by orthology, which does not show that the pathway is active here.
Class: Metabolism > Metabolism of cofactors and vitamins

Thiamine biosynthesis, archaea, AIR (+ NAD+) => TMP/TPP (module M00896, complete in this genome):
1) Glycine + NAD+ => ADP-5-ethyl-4-methylthiazole-2-carboxylate. NAD+ + Glycine + Hydrogen sulfide <=> Nicotinamide + ADP-5-ethyl-4-methylthiazole-2-carboxylate + 3 H2O (R12026, EC 2.4.2.59). Catalysed by sulfide-dependent adenosine diphosphate thiazole synthase: Nisw_01510.
2) ADP-5-ethyl-4-methylthiazole-2-carboxylate => 2-(2-Carboxy-4-methylthiazol-5-yl)ethyl phosphate. Reaction R10711. No gene is listed for this step.
3) New starting compound: Aminoimidazole ribotide => 4-Amino-2-methyl-5-(phosphooxymethyl)pyrimidine. Aminoimidazole ribotide + S-Adenosyl-L-methionine <=> 4-Amino-2-methyl-5-(phosphooxymethyl)pyrimidine + 5'-Deoxyadenosine + L-Methionine + Formate + CO (R03472, EC 4.1.99.17). Catalysed by phosphomethylpyrimidine synthase: thiC (Nisw_02150).
4) 4-Amino-2-methyl-5-(phosphooxymethyl)pyrimidine => 4-Amino-5-hydroxymethyl-2-methylpyrimidine diphosphate. ATP + 4-Amino-2-methyl-5-(phosphooxymethyl)pyrimidine <=> ADP + 4-Amino-5-hydroxymethyl-2-methylpyrimidine diphosphate (R04509, EC 2.7.4.7). Catalysed by hydroxymethylpyrimidine kinase / phosphomethylpyrimidine kinase / thiamine-phosphate diphosphorylase: thiD (Nisw_02165).
5) 4-Amino-5-hydroxymethyl-2-methylpyrimidine diphosphate + 2-(2-Carboxy-4-methylthiazol-5-yl)ethyl phosphate => Thiamin monophosphate. 4-Amino-5-hydroxymethyl-2-methylpyrimidine diphosphate + 2-(2-Carboxy-4-methylthiazol-5-yl)ethyl phosphate <=> Thiamin monophosphate + Diphosphate + CO2 (R10712, EC 2.5.1.3). Catalysed by hydroxymethylpyrimidine kinase / phosphomethylpyrimidine kinase / thiamine-phosphate diphosphorylase: thiD.
6) Thiamin monophosphate => Thiamin diphosphate. ATP + Thiamin monophosphate <=> ADP + Thiamin diphosphate (R00617, EC 2.7.4.16). Catalysed by thiamine-monophosphate kinase: thiL (Nisw_06750).

Thiamine salvage pathway, HMP/HET => TMP (module M00899, partly present):
1) 5-(2-Hydroxyethyl)-4-methylthiazole => 4-Methyl-5-(2-phosphooxyethyl)thiazole. Reaction R04448. No gene is listed for this step.
2) New starting compound: 4-Amino-5-hydroxymethyl-2-methylpyrimidine => 4-Amino-2-methyl-5-(phosphooxymethyl)pyrimidine. ATP + 4-Amino-5-hydroxymethyl-2-methylpyrimidine <=> ADP + 4-Amino-2-methyl-5-(phosphooxymethyl)pyrimidine (R03471, EC 2.7.1.49). Catalysed by hydroxymethylpyrimidine kinase / phosphomethylpyrimidine kinase / thiamine-phosphate diphosphorylase: thiD.
3) 4-Amino-2-methyl-5-(phosphooxymethyl)pyrimidine => 4-Amino-5-hydroxymethyl-2-methylpyrimidine diphosphate. Reaction R04509 (thiD), as in step 4 of module M00896.
4) 4-Amino-5-hydroxymethyl-2-methylpyrimidine diphosphate + 4-Methyl-5-(2-phosphooxyethyl)thiazole => Thiamin monophosphate. 4-Amino-5-hydroxymethyl-2-methylpyrimidine diphosphate + 4-Methyl-5-(2-phosphooxyethyl)thiazole <=> Diphosphate + Thiamin monophosphate (R03223, EC 2.5.1.3). Catalysed by hydroxymethylpyrimidine kinase / phosphomethylpyrimidine kinase / thiamine-phosphate diphosphorylase: thiD.

Further reactions:
Thiamin diphosphate => Thiamin triphosphate. Thiamin diphosphate + ADP <=> Thiamin triphosphate + AMP (R11319, EC 2.7.4.3). Catalysed by adenylate kinase: Nisw_02805.
[Enzyme]-cysteine + L-Cysteine => [Enzyme]-S-sulfanylcysteine. [Enzyme]-cysteine + L-Cysteine <=> [Enzyme]-S-sulfanylcysteine + L-Alanine (R07460, EC 2.8.1.7). Catalysed by cysteine desulfurase: Nisw_03200.

Modules complete in this genome:
Thiamine biosynthesis, archaea, AIR (+ NAD+) => TMP/TPP (M00896)
